One subsystem of AGORA2 Staphylococcus aureus M0364, a genome-scale metabolic model of Staphylococcus aureus M0364, version 2.01: 33 reactions and 33 genes.

- H2O + Salicin 6-phosphate => 2-(Hydroxymethyl)phenol + D-Glucose 6-phosphate in the cytosol. 6-phospho-beta-glucosidase (EC 3.2.1.86), encoded by SYU_RS05120.
- D-Glucose 6-phosphate <=> beta-D-glucose 6-phosphate in the cytosol. alpha-D-Glucose 6-phosphate ketol-isomerase (EC 5.3.1.9), encoded by SYU_RS08390.
- beta-D-glucose 6-phosphate <=> D-Fructose 6-phosphate in the cytosol. beta-D-Glucose 6-phosphate ketol-isomerase (EC 5.3.1.9), encoded by SYU_RS08390.
- ATP + D-Fructose 6-phosphate => ADP + D-Fructose 1,6-bisphosphate + H+ in the cytosol. Phosphofructokinase (EC 2.7.1.11), encoded by 1157026.3.1602_22.peg.
- D-Fructose 1,6-bisphosphate <=> Dihydroxyacetone phosphate + Glyceraldehyde 3-phosphate in the cytosol. Fructose-Bisphosphate Aldolase (EC 4.1.2.13), encoded by 1157026.3.2053_5.peg or 1157026.3.2528_4.peg.
- Dihydroxyacetone phosphate <=> Glyceraldehyde 3-phosphate in the cytosol. Triose-Phosphate Isomerase (EC 5.3.1.1), encoded by 1157026.3.703_45.peg.
- Glyceraldehyde 3-phosphate + NAD+ + phosphate <=> 3-Phospho-D-glyceroyl phosphate + H+ + NADH in the cytosol. Glyceraldehyde-3-Phosphate Dehydrogenase (EC 1.2.1.12, 1.2.1.59), no gene assigned.
- 3-Phospho-D-glyceroyl phosphate + H2O => 3-Phospho-D-glycerate + H+ + phosphate in the cytosol. Acylphosphatase (EC 3.6.1.7), encoded by SYU_RS10580.
- 3-Phospho-D-glycerate + ATP <=> 3-Phospho-D-glyceroyl phosphate + ADP in the cytosol. Phosphoglycerate Kinase (EC 2.7.2.3), encoded by 1157026.3.702_30.peg.
- Glyceraldehyde 3-phosphate + NADP+ + phosphate <=> 3-Phospho-D-glyceroyl phosphate + H+ + NADPH in the cytosol. D-Glyceraldehyde-3-phosphate:NADP+ oxidoreductase(phosphorylating) (EC 1.2.1.13, 1.2.1.59), encoded by 1157026.3.1591_15.peg or 1157026.3.1865_12.peg.
- D-Glycerate 2-phosphate <=> 3-Phospho-D-glycerate in the cytosol. Phosphoglycerate Mutase (EC 5.4.2.1, 5.4.2.11, 5.4.2.12), encoded by 1157026.3.2342_33.peg or 1157026.3.704_34.peg.
- D-Fructose 1,6-bisphosphate + H2O => D-Fructose 6-phosphate + phosphate in the cytosol. Fructose-Bisphosphatase (EC 3.1.3.11), encoded by 1157026.3.2435_9.peg.
- D-Glucose 6-phosphate <=> D-Fructose 6-phosphate in the cytosol. Glucose-6-Phosphate Isomerase (EC 5.3.1.9), encoded by 1157026.3.864_27.peg.
- D-Glucose 1-phosphate <=> D-Glucose 6-phosphate in the cytosol. Phosphoglucomutase (EC 5.4.2.2, 5.4.2.5, 5.4.2.8), no gene assigned.
- H2O + Salicin 6-phosphate => 2-(Hydroxymethyl)phenol + beta-D-glucose 6-phosphate in the cytosol. Salicin 6 phosphate glucohydrolase (EC 3.2.1.86), encoded by SYU_RS05120.
- Arbutin 6-phosphate + H2O => D-Glucose 6-phosphate + Hydroquinone in the cytosol. Arbutin 6-phosphate glucohydrolase (EC 3.2.1.86), encoded by SYU_RS05120.
- Arbutin 6-phosphate + H2O => beta-D-glucose 6-phosphate + Hydroquinone in the cytosol. Arbutin 6-phosphate glucohydrolase (EC 3.2.1.86), encoded by SYU_RS05120.
- Ethanol + NAD+ <=> Acetaldehyde + H+ + NADH in the cytosol. alcohol dehydrogenase (ethanol) (EC 1.1.1.1, 1.1.1.71), encoded by SYU_RS06740 or SYU_RS04540.
- Acetaldehyde + H2O + NAD+ => Acetate + 2 H+ + NADH in the cytosol. Aldehyde Dehydrogenase (Acetaldehyde, NAD) (EC 1.2.1.3, 1.2.1.5), encoded by SYU_RS14360 or SYU_RS13470.
- Acetate + ATP + CoA => Acetyl-CoA + AMP + Diphosphate in the cytosol. Acetyl Coenzyme A Synthetase (EC 6.2.1.1), encoded by SYU_RS12165.
- S-Acetyldihydrolipoamide + CoA <=> Acetyl-CoA + dihydrolipoamide in the cytosol. pyruvate dehydrogenase (dihydrolipoamide) reversible (EC 2.3.1.12), encoded by SYU_RS09040.
- dihydrolipoamide + NAD+ => H+ + lipoamide + NADH in the cytosol. pyruvate dehydrogenase (dihydrolipoamide dehydrogenase) (EC 1.8.1.4), encoded by SYU_RS11130 or SYU_RS09045 or SYU_RS06685.
- Acetaldehyde + Thiamine diphosphate <=> Hydroxy ethyl Thiamin diphosphate in the cytosol. Thiamin diphosphate carboxylase, encoded by SYU_RS04735.
- D-Glyceraldehyde + H2O + NAD+ => D-glycerate + 2 H+ + NADH in the cytosol. aldehyde dehydrogenase D glyceraldehyde NAD, encoded by SYU_RS13470 or SYU_RS14360.
- 6-Phospho-beta-D-glucosyl-(1,4)-D-glucose + H2O => D-Glucose 6-phosphate + D-glucose in the cytosol. 6-phospho-beta-glucosidase (EC 3.2.1.86), encoded by SYU_RS05120.
- beta D-glucose <=> D-glucose in the cytosol. aldose 1-epimerase (glucose), reversible (EC 5.1.3.3), encoded by SYU_RS15410.
- ATP + D-glucose => ADP + D-Glucose 6-phosphate + H+ in the cytosol. Hexokinase (D-Glucose:ATP) (EC 2.7.1.1, 2.7.1.2), encoded by SYU_RS11270.
- D-Glycerate 2-phosphate <=> H2O + Phosphoenolpyruvate in the cytosol. Enolase (EC 4.2.1.11), encoded by 1157026.3.705_3.peg.
- ADP + H+ + Phosphoenolpyruvate => ATP + Pyruvate in the cytosol. Pyruvate Kinase (EC 2.7.1.40), encoded by 1157026.3.1601_36.peg.
- L-lactate + NAD+ <=> H+ + NADH + Pyruvate in the cytosol. L-Lactate Dehydrogenase (EC 1.1.1.27), encoded by SYU_RS16700 or SYU_RS04995.
- ATP + D-Fructose 1-phosphate => ADP + D-Fructose 1,6-bisphosphate + H+ in the cytosol. fructose-1-phosphate kinase (EC 2.7.1.56), encoded by SYU_RS07205 and SYU_RS14720.
- ATP + beta D-glucose => ADP + beta-D-glucose 6-phosphate + H+ in the cytosol. ATPD-glucose 6-phosphotransferase (EC 2.7.1.1), encoded by SYU_RS11270.
- ATP + D-Tagatose 6-phosphate => ADP + H+ + D-Tagatose 1,6-biphosphate in the cytosol. Phosphofructokinase (EC 2.7.1.11), encoded by (SYU_RS14720 and SYU_RS07205) or SYU_RS11995.

Subsystem: Glycolysis/gluconeogenesis